One subsystem of MEintmetabat1363Balanced (celawson87/reverseEcology), a genome-scale metabolic model of an organism or community that the file does not name: 4 reactions and 5 genes.

1. 2-succinyl-5-enolpyruvyl-6-hydroxy-3-cyclohexene-1-carboxylate, EC 2.2.1.9
   H+ + Isochorismate + 2-Oxoglutarate → CO2 + 2-Succinyl-5-enolpyruvyl-6-hydroxy-3-cyclohexene-1-carboxylate  (cytoplasm)
   Genes: kb|g.236098.CDS.751 or kb|g.236098.CDS.303

2. O-Succinylbenzoate:CoA ligase (AMP-forming), EC 6.2.1.26
   ATP + CoA + H+ + Succinylbenzoate → PPi + AMP + Succinylbenzoyl-CoA  (cytoplasm)
   Genes: kb|g.236098.CDS.754

3. rxn05024, EC 4.1.3.36
   H+ + Succinylbenzoyl-CoA → H2O + 1,4-Dihydroxy-2-naphthoyl-CoA  (cytoplasm)
   Genes: kb|g.236098.CDS.301 or kb|g.236098.CDS.753

4. O-Succinylbenzoyl-CoA 1,4-dihydroxy-2-naphthoate-lyase, EC 4.1.3.36
   Succinylbenzoyl-CoA → CoA + 1-4-Dihydroxy-2-naphthoate  (cytoplasm)
   Genes: kb|g.236098.CDS.301 or kb|g.236098.CDS.753

Genes: kb|g.236098.CDS.751, kb|g.236098.CDS.303, kb|g.236098.CDS.301, kb|g.236098.CDS.753, kb|g.236098.CDS.754

Subsystem: Menaquinone and Phylloquinone Biosynthesis